Fatty acid degradation - Listeria monocytogenes serotype 7 SLCC2482
KEGG pathway lmz00071
Organism: Listeria monocytogenes serotype 7 SLCC2482 (Prokaryotes > Bacteria > Bacilli > Listeria)
Genes are placed on KEGG's reference pathway by orthology. The organism may not use every step.
Class: Metabolism > Lipid metabolism

Reactions
  3-Oxohexanoyl-CoA <=> Butanoyl-CoA + Acetyl-CoA. Acetyl-CoA + Butanoyl-CoA <=> CoA + 3-Oxohexanoyl-CoA (R01177, EC 2.3.1.9). Catalysed by acetyl-CoA C-acetyltransferase: LMOSLCC2482_1469.
  Acetoacetyl-CoA <=> Acetyl-CoA. 2 Acetyl-CoA <=> CoA + Acetoacetyl-CoA (R00238, EC 2.3.1.9). Catalysed by acetyl-CoA C-acetyltransferase: LMOSLCC2482_1469.
  Primary alcohol <=> Aldehyde. Primary alcohol + NAD+ <=> Aldehyde + NADH + H+ (R00623, EC 1.1.1.1). Catalysed by acetaldehyde dehydrogenase / alcohol dehydrogenase: adhE (LMOSLCC2482_1695).
